One carbon pool by folate in Saccharomyces cerevisiae S288C
Subsystem of The Consensus Genome-Scale Metabolic Model of Yeast (hongzhonglu/digital_cell_course), a genome-scale metabolic model of Saccharomyces cerevisiae S288C. It holds 5 reactions and 4 genes.

- 5,10-methylenetetrahydrofolate + H+ + NADPH -> 5-methyltetrahydrofolate + NADP(+) in the cytoplasm. 5,10-methylenetetrahydrofolate reductase (NADPH) (EC 1.5.1.20), encoded by MET13 [YGL125W] or MET12 [YPL023C]. PMID 21623372. KEGG R01224; MetaNetX MNXR101752. model.S(601,63) curated (PR #222)
- 5,10-methylenetetrahydrofolate + NADP(+) <-> 5,10-methenyl-THF + NADPH in the cytoplasm. methylenetetrahydrofolate dehydrogenase (NADP) (EC 1.5.1.5, 3.5.4.9, 6.3.4.3), encoded by ADE3 [YGR204W]. KEGG R01220; MetaNetX MNXR101749.
- 5,10-methenyl-THF + H2O <-> 10-formyl-THF + H+ in the cytoplasm. methenyltetrahydrofolate cyclohydrolase (EC 1.5.1.5, 3.5.4.9, 6.3.4.3), encoded by ADE3 [YGR204W]. KEGG R01655; MetaNetX MNXR101748.
- ATP + formate + THF <-> 10-formyl-THF + ADP + phosphate in the cytoplasm. formate-tetrahydrofolate ligase (EC 1.5.1.5, 3.5.4.9, 6.3.4.3), encoded by ADE3 [YGR204W]. PMID 10871621, 1916088, 8852837. KEGG R00943; MetaNetX MNXR99672.
- 5,10-methylenetetrahydrofolate + NAD -> 5,10-methenyl-THF + NADH in the cytoplasm. methylenetetrahydrofolate dehydrogenase (NAD) (EC 1.5.1.15), encoded by MTD1 [YKR080W]. KEGG R01218; MetaNetX MNXR101750.

Genes: MET13, MET12, ADE3, MTD1